Path2Models BMID000000142427: Fatty acid degradation
Organism: Azotobacter vinelandii CA
29 reactions and 19 genes.
The model assigns no subsystems; reactions are grouped by the KEGG pathway of their KEGG reaction, so a group may be only a fragment of its pathway. Arrows are two-way because the pipeline did not curate directions.

- H(+) + palmitoyl-CoA + FAD <-> H(+) + FADH2 + (E)-hexadec-2-enoyl-CoA in the intracellular. Palmitoyl-CoA:oxygen 2-oxidoreductase (EC 1.3.3.6, 1.3.8.7, 1.3.8.8, 1.3.8.9, 1.3.99.-, 1.3.99.13, 1.3.99.3), encoded by AvCA_15490.
- H2O + (E)-hexadec-2-enoyl-CoA <-> (S)-3-hydroxypalmitoyl-CoA in the intracellular. (S)-3-Hydroxyhexadecanoyl-CoA hydro-lyase (EC 4.2.1.17, 4.2.1.74), encoded by AvCA_10710 or AvCA_14440.
- H(+) + NADH(2-) + 3-oxopalmitoyl-CoA(4-) <-> NAD(+) + (S)-3-hydroxypalmitoyl-CoA in the intracellular. (S)-3-Hydroxyhexadecanoyl-CoA:NAD+ oxidoreductase (EC 1.1.1.211, 1.1.1.35), encoded by AvCA_14440 or AvCA_17350.
- H(+) + NADH(2-) + acetoacetyl-CoA(4-) <-> (S)-3-hydroxybutanoyl-CoA(4-) + NAD(+) in the intracellular. (S)-3-Hydroxybutanoyl-CoA:NAD+ oxidoreductase (EC 1.1.1.157, 1.1.1.211, 1.1.1.35), encoded by AvCA_14440 or AvCA_17350 or AvCA_25220 or AvCA_33790.
- H2O + crotonoyl-CoA(4-) <-> (S)-3-hydroxybutanoyl-CoA(4-) in the intracellular. (S)-3-Hydroxybutanoyl-CoA hydro-lyase (EC 4.2.1.-, 4.2.1.116, 4.2.1.17, 4.2.1.55), encoded by AvCA_10710 or AvCA_14440.
- (R)-3-hydroxybutanoyl-CoA(4-) <-> (S)-3-hydroxybutanoyl-CoA(4-) in the intracellular. (S)-3-Hydroxybutanoyl-CoA 3-epimerase (EC 5.1.2.3), encoded by AvCA_14440.
- H(+) + NADH(2-) + 3-oxohexanoyl-CoA <-> (S)-3-hydroxyhexanoyl-CoA + NAD(+) in the intracellular. (S)-hydroxyhexanoyl-CoA:NAD+ oxidoreductase (EC 1.1.1.211, 1.1.1.35), encoded by AvCA_14440 or AvCA_17350.
- H2O + trans-hex-2-enoyl-CoA <-> (S)-3-hydroxyhexanoyl-CoA in the intracellular. (S)-Hydroxyhexanoyl-CoA hydro-lyase (EC 4.2.1.-, 4.2.1.17, 4.2.1.74), encoded by AvCA_10710 or AvCA_14440.
- H(+) + NADH(2-) + 3-oxooctanoyl-CoA <-> (S)-3-hydroxyoctanoyl-CoA + NAD(+) in the intracellular. (S)-hydroxyoctanoyl-CoA:NAD+ oxidoreductase (EC 1.1.1.211, 1.1.1.35), encoded by AvCA_14440 or AvCA_17350.
- H2O + trans-oct-2-enoyl-CoA <-> (S)-3-hydroxyoctanoyl-CoA in the intracellular. (S)-Hydroxyoctanoyl-CoA hydro-lyase (EC 4.2.1.17, 4.2.1.74), encoded by AvCA_10710 or AvCA_14440.
- H(+) + NADH(2-) + 3-oxodecanoyl-CoA <-> (S)-3-hydroxydecanoyl-CoA + NAD(+) in the intracellular. (S)-hydroxydecanoyl-CoA:NAD+ oxidoreductase (EC 1.1.1.211, 1.1.1.35), encoded by AvCA_14440 or AvCA_17350.
- H2O + trans-dec-2-enoyl-CoA <-> (S)-3-hydroxydecanoyl-CoA in the intracellular. (S)-Hydroxydecanoyl-CoA hydro-lyase (EC 4.2.1.17, 4.2.1.74), encoded by AvCA_10710 or AvCA_14440.
- H(+) + NADH(2-) + 3-oxolauroyl-CoA <-> (S)-3-hydroxylauroyl-CoA + NAD(+) in the intracellular. (S)-3-hydroxydodecanoyl-CoA:NAD+ oxidoreductase (EC 1.1.1.211, 1.1.1.35), encoded by AvCA_14440 or AvCA_17350.
- H2O + trans-dodec-2-enoyl-CoA(4-) <-> (S)-3-hydroxylauroyl-CoA in the intracellular. (S)-3-Hydroxydodecanoyl-CoA hydro-lyase (EC 4.2.1.17, 4.2.1.74), encoded by AvCA_10710 or AvCA_14440.
- H(+) + NADH(2-) + aldehyde <-> NAD(+) + a primary alcohol in the intracellular. primary_alcohol:NAD+ oxidoreductase (EC 1.1.1.1, 1.1.1.71), encoded by AvCA_00880 or AvCA_07960 or AvCA_07980 or AvCA_38750.
- H(+) + NADH(2-) + 3-oxotetradecanoyl-CoA <-> (S)-3-hydroxytetradecanoyl-CoA + NAD(+) in the intracellular. (S)-3-Hydroxytetradecanoyl-CoA:NAD+ oxidoreductase (EC 1.1.1.211, 1.1.1.35), encoded by AvCA_14440 or AvCA_17350.
- H2O + trans-tetradec-2-enoyl-CoA <-> (S)-3-hydroxytetradecanoyl-CoA in the intracellular. (S)-3-Hydroxytetradecanoyl-CoA hydro-lyase (EC 4.2.1.17, 4.2.1.74), encoded by AvCA_10710 or AvCA_14440.
- H(+) + myristoyl-CoA(4-) + FAD <-> H(+) + FADH2 + trans-tetradec-2-enoyl-CoA in the intracellular. Tetradecanoyl-CoA:(acceptor) 2,3-oxidoreductase (EC 1.3.3.6, 1.3.8.7, 1.3.8.8, 1.3.8.9, 1.3.99.-, 1.3.99.13, 1.3.99.3), encoded by AvCA_15490.
- H(+) + lauroyl-CoA(4-) + FAD <-> H(+) + FADH2 + trans-dodec-2-enoyl-CoA(4-) in the intracellular. Lauroyl-CoA:(acceptor) 2,3-oxidoreductase (EC 1.3.3.6, 1.3.8.7, 1.3.8.8, 1.3.99.-, 1.3.99.13, 1.3.99.3), encoded by AvCA_15490.
- H(+) + FADH2 + trans-dec-2-enoyl-CoA <-> H(+) + decanoyl-CoA + FAD in the intracellular. Decanoyl-CoA:(acceptor) 2,3-oxidoreductase (EC 1.3.3.6, 1.3.8.7, 1.3.8.8, 1.3.99.-, 1.3.99.13, 1.3.99.3), encoded by AvCA_15490.
- H(+) + octanoyl-CoA(4-) + FAD <-> H(+) + FADH2 + trans-oct-2-enoyl-CoA in the intracellular. Octanoyl-CoA:oxygen 2-oxidoreductase (EC 1.3.3.6, 1.3.8.7, 1.3.8.8, 1.3.99.-, 1.3.99.13, 1.3.99.3), encoded by AvCA_15490.
- H(+) + FADH2 + trans-hex-2-enoyl-CoA <-> H(+) + hexanoyl-CoA + FAD in the intracellular. Hexanoyl-CoA:(acceptor) 2,3-oxidoreductase (EC 1.3.3.6, 1.3.8.1, 1.3.8.7, 1.3.8.8, 1.3.99.-, 1.3.99.13, 1.3.99.2, 1.3.99.3), encoded by AvCA_15490.
- H(+) + crotonoyl-CoA(4-) + FADH2 <-> H(+) + butanoyl-CoA + FAD in the intracellular. Butanoyl-CoA:oxygen 2-oxidoreductase (EC 1.3.3.6, 1.3.8.1, 1.3.8.7, 1.3.99.-, 1.3.99.2, 1.3.99.3), encoded by AvCA_15490.
- CoA + 3-oxohexanoyl-CoA <-> acetyl-CoA(4-) + butanoyl-CoA in the intracellular. butanoyl-CoA:acetyl-CoA C-butanoyltransferase (EC 2.3.1.155, 2.3.1.16, 2.3.1.9), encoded by AvCA_07370 or AvCA_14260 or AvCA_16380 or AvCA_17360 or AvCA_22240 or AvCA_23640.
- CoA + acetoacetyl-CoA(4-) <-> 2 acetyl-CoA(4-) in the intracellular. Acetyl-CoA:acetyl-CoA C-acetyltransferase (EC 2.3.1.16, 2.3.1.9), encoded by AvCA_07370 or AvCA_14260 or AvCA_16380 or AvCA_17360 or AvCA_22240 or AvCA_23640.
- ATP + oleate + holo-[acyl-carrier protein] <-> diphosphate(3-) + AMP + acyl-[acyl-carrier protein] in the intracellular. Long-chain-fatty-acid:[acyl-carrier-protein] ligase (AMP-forming) (EC 6.2.1.20), encoded by AvCA_01340.
- diphosphate(3-) + AMP + palmitoyl-CoA <-> palmitate + CoA + ATP in the intracellular. Palmitate:CoA ligase (AMP-forming) (EC 6.2.1.12, 6.2.1.3), encoded by AvCA_30140.
- trans,cis-Lauro-2,6-dienoyl-CoA <-> cis,cis-3,6-Dodecadienoyl-CoA in the intracellular. cis,cis-3,6-Dodecadienoyl-CoA delta3-cis-delta2-trans-isomerase (EC 5.3.3.8), encoded by AvCA_14440.
- H(+) + CO(2) + crotonoyl-CoA(4-) + FADH2 <-> 2 H(+) + glutaryl-CoA(5-) + FAD in the intracellular. Glutaryl-CoA:(acceptor) 2,3-oxidoreductase (decarboxylating) (EC 1.3.8.6, 1.3.99.7), encoded by AvCA_24930.

Genes: AvCA_15490, AvCA_14440, AvCA_17350, AvCA_25220, AvCA_33790, AvCA_10710, AvCA_01340, AvCA_07370, AvCA_14260, AvCA_16380, AvCA_17360, AvCA_22240, AvCA_23640, AvCA_00880, AvCA_07960, AvCA_07980, AvCA_38750, AvCA_24930, AvCA_30140